A KEGG organism pathway
Organism: Paenibacillus aurantius (Prokaryotes > Bacteria > Bacilli > Paenibacillus) (part 4 of 7)
Derived from the reference map by orthology, which does not show that the pathway is active here.

[Reaction sequence 55]
1) Chorismate <=> Anthranilate. Chorismate + Ammonia <=> Anthranilate + Pyruvate + H2O (R00985, EC 4.1.3.27). Catalysed by anthranilate synthase component I: trpE (MJA45_16745). Alternatively: Chorismate + L-Glutamine <=> Anthranilate + Pyruvate + L-Glutamate (R00986, EC 4.1.3.27). Catalysed by anthranilate synthase component I: trpE.
2) Anthranilate <=> N-(5-Phospho-D-ribosyl)anthranilate. N-(5-Phospho-D-ribosyl)anthranilate + Diphosphate <=> Anthranilate + 5-Phospho-alpha-D-ribose 1-diphosphate (R01073, EC 2.4.2.18). Catalysed by anthranilate phosphoribosyltransferase: MJA45_07150, trpD (MJA45_16740).
3) N-(5-Phospho-D-ribosyl)anthranilate <=> 1-(2-Carboxyphenylamino)-1-deoxy-D-ribulose 5-phosphate (R03509, EC 5.3.1.24). Catalysed by phosphoribosylanthranilate isomerase: MJA45_16730.
4) 1-(2-Carboxyphenylamino)-1-deoxy-D-ribulose 5-phosphate <=> Indoleglycerol phosphate. 1-(2-Carboxyphenylamino)-1-deoxy-D-ribulose 5-phosphate <=> Indoleglycerol phosphate + CO2 + H2O (R03508, EC 4.1.1.48). Catalysed by indole-3-glycerol phosphate synthase: trpC (MJA45_16735).
5) Indoleglycerol phosphate <=> L-Tryptophan. L-Serine + Indoleglycerol phosphate <=> L-Tryptophan + D-Glyceraldehyde 3-phosphate + H2O (R02722, EC 4.2.1.20). Catalysed by tryptophan synthase alpha chain: trpA (MJA45_16720); tryptophan synthase beta chain: trpB (MJA45_16725).

[Reaction sequence 56 (genes listed for only part of it)]
1) Glycine <=> L-Serine. 5,10-Methylenetetrahydrofolate + Glycine + H2O <=> Tetrahydrofolate + L-Serine (R00945, EC 2.1.2.1). Catalysed by glycine hydroxymethyltransferase: glyA (MJA45_00235).
2) L-Serine <=> Hydroxypyruvate. Reaction R00588. No gene is listed for this step.
3) Hydroxypyruvate <=> D-Glycerate. D-Glycerate + NAD+ <=> Hydroxypyruvate + NADH + H+ (R01388, EC 1.1.1.29). Catalysed by glycerate dehydrogenase: MJA45_03635.
4) D-Glycerate <=> 2-Phospho-D-glycerate. D-Glycerate + ATP <=> 2-Phospho-D-glycerate + ADP (R08572, EC 2.7.1.165). Catalysed by glycerate 2-kinase: MJA45_27580.
5) 2-Phospho-D-glycerate <=> Phosphoenolpyruvate. Reaction R00658 (eno), as in step 9 of reaction sequence 7.
6) Phosphoenolpyruvate <=> Oxaloacetate. Reaction R00345 (ppc), as in step 3 of reaction sequence 46.
7) Oxaloacetate <=> (S)-Malate. Reaction R00342 (mdh), as in step 10 of reaction sequence 2.
8) (S)-Malate <=> L-Malyl-CoA. Reaction R01256. No gene is listed for this step.
9) L-Malyl-CoA <=> Glyoxylate. Reaction R00473. No gene is listed for this step.
10) Glyoxylate <=> Glycine. Reaction R00588. No gene is listed for this step.

[Reaction sequence 57]
1) L-Glutamine <=> Carbamoyl phosphate. 2 ATP + L-Glutamine + HCO3- + H2O <=> 2 ADP + Orthophosphate + L-Glutamate + Carbamoyl phosphate (R00575, EC 6.3.5.5). Catalysed by carbamoyl-phosphate synthase large subunit: carB (MJA45_11150); carbamoyl-phosphate synthase small subunit: MJA45_11145.
2) Carbamoyl phosphate <=> N-Carbamoyl-L-aspartate. Carbamoyl phosphate + L-Aspartate <=> Orthophosphate + N-Carbamoyl-L-aspartate (R01397, EC 2.1.3.2). Catalysed by aspartate carbamoyltransferase catalytic subunit: MJA45_11135.
3) N-Carbamoyl-L-aspartate <=> (S)-Dihydroorotate. (S)-Dihydroorotate + H2O <=> N-Carbamoyl-L-aspartate (R01993, EC 3.5.2.3). Catalysed by dihydroorotase: MJA45_11140, MJA45_13990.
4) (S)-Dihydroorotate <=> Orotate. (S)-Dihydroorotate + Quinone <=> Orotate + Hydroquinone (R01868, EC 1.3.5.2). Catalysed by dihydroorotate dehydrogenase: MJA45_19090.
5) Orotate + 5-Phospho-alpha-D-ribose 1-diphosphate <=> Orotidine 5'-phosphate. Orotidine 5'-phosphate + Diphosphate <=> Orotate + 5-Phospho-alpha-D-ribose 1-diphosphate (R01870, EC 2.4.2.10). Catalysed by orotate phosphoribosyltransferase: pyrE (MJA45_11160), pyrE (MJA45_24445).
6) Orotidine 5'-phosphate <=> UMP. Orotidine 5'-phosphate <=> UMP + CO2 (R00965, EC 4.1.1.23). Catalysed by orotidine-5'-phosphate decarboxylase: pyrF (MJA45_11155).

[Reaction sequence 58 (genes listed for only part of it)]
1) Oxaloacetate + Propanoyl-CoA <=> 2-Methylcitrate. 2-Methylcitrate + CoA <=> Propanoyl-CoA + Oxaloacetate + H2O (R00931, EC 2.3.3.5). Catalysed by 2-methylcitrate synthase: citZ.
2) 2-Methylcitrate <=> 2-Methyl-trans-aconitate. Reaction R11263. No gene is listed for this step.
3) 2-Methyl-trans-aconitate <=> (Z)-But-2-ene-1,2,3-tricarboxylate. Reaction R11264. No gene is listed for this step.
4) (Z)-But-2-ene-1,2,3-tricarboxylate <=> (2S,3R)-3-Hydroxybutane-1,2,3-tricarboxylate. (2S,3R)-3-Hydroxybutane-1,2,3-tricarboxylate <=> (Z)-But-2-ene-1,2,3-tricarboxylate + H2O (R04425, EC 4.2.1.99). Catalysed by aconitate hydratase A / 2-methylisocitrate dehydratase: acnA.
5) (2S,3R)-3-Hydroxybutane-1,2,3-tricarboxylate <=> Succinate. Reaction R00409. No gene is listed for this step.
6) Succinate <=> Fumarate. Reaction R02164 (sdhA, sdhB, MJA45_06390), as in step 8 of reaction sequence 2.
7) Fumarate <=> (S)-Malate. Reaction R01082 (MJA45_20180, fumC), as in step 9 of reaction sequence 2.
8) (S)-Malate <=> Oxaloacetate. Reaction R00342 (mdh), as in step 10 of reaction sequence 2. Alternatively: Reaction R00361 (MJA45_24225), as in step 10 of reaction sequence 2.

[Reaction sequence 59 (genes listed for only part of it)]
1) D-Gluconic acid <=> 2-Dehydro-3-deoxy-D-gluconate. Reaction R01538. No gene is listed for this step.
2) 2-Dehydro-3-deoxy-D-gluconate <=> 2-Dehydro-3-deoxy-6-phospho-D-gluconate. ATP + 2-Dehydro-3-deoxy-D-gluconate <=> ADP + 2-Dehydro-3-deoxy-6-phospho-D-gluconate (R01541, EC 2.7.1.45). Catalysed by 2-dehydro-3-deoxygluconokinase: MJA45_03440, MJA45_13975.
3) 2-Dehydro-3-deoxy-6-phospho-D-gluconate <=> D-Glyceraldehyde 3-phosphate + Pyruvate (R05605, EC 4.1.2.14). Catalysed by 2-dehydro-3-deoxyphosphogluconate aldolase / (4S)-4-hydroxy-2-oxoglutarate aldolase: MJA45_03445, MJA45_19635.
4) D-Glyceraldehyde 3-phosphate <=> 3-Phospho-D-glyceroyl phosphate. Reaction R01061 (gap), as in step 6 of reaction sequence 7. Alternatively: Reaction R01063 (gap), as in step 6 of reaction sequence 7.
5) 3-Phospho-D-glyceroyl phosphate <=> 3-Phospho-D-glycerate. Reaction R01512 (MJA45_25905), as in step 7 of reaction sequence 7.

[Reaction sequence 60 (genes listed for only part of it)]
1) Chorismate <=> 3-[(1-Carboxyvinyl)oxy]benzoate. Chorismate <=> 3-[(1-Carboxyvinyl)oxy]benzoate + H2O (R10666, EC 4.2.1.151). Catalysed by chorismate dehydratase: MJA45_16785.
2) 3-[(1-Carboxyvinyl)oxy]benzoate <=> 6-Amino-6-deoxyfutalosine. S-Adenosyl-L-methionine + 3-[(1-Carboxyvinyl)oxy]benzoate + H2O <=> 6-Amino-6-deoxyfutalosine + L-Methionine + HCO3- (R10667, EC 2.5.1.120). Catalysed by aminodeoxyfutalosine synthase: mqnE (MJA45_06270).
3) 6-Amino-6-deoxyfutalosine <=> Futalosine. Reaction R10695. No gene is listed for this step.
4) Futalosine <=> Dehypoxanthine futalosine. Futalosine + H2O <=> Dehypoxanthine futalosine + Hypoxanthine (R08587, EC 3.2.2.26). Catalysed by futalosine hydrolase: MJA45_10255.
5) Dehypoxanthine futalosine <=> Cyclic dehypoxanthine futalosine. Dehypoxanthine futalosine + S-Adenosyl-L-methionine <=> Cyclic dehypoxanthine futalosine + 5'-Deoxyadenosine + L-Methionine (R08588, EC 1.21.98.1). Catalysed by cyclic dehypoxanthinyl futalosine synthase: mqnC (MJA45_21630).
6) Cyclic dehypoxanthine futalosine <=> 1,4-Dihydroxy-6-naphthoate. Cyclic dehypoxanthine futalosine <=> 1,4-Dihydroxy-6-naphthoate + Glycerone (R08589, EC 4.1.99.29). Catalysed by 5,8-dihydroxy-2-naphthoate synthase: MJA45_10260.

[Reaction sequence 61 (genes listed for only part of it)]
1) GTP <=> (8S)-3',8-Cyclo-7,8-dihydroguanosine 5'-triphosphate. GTP + S-Adenosyl-L-methionine + Reduced acceptor <=> (8S)-3',8-Cyclo-7,8-dihydroguanosine 5'-triphosphate + 5'-Deoxyadenosine + L-Methionine + Acceptor (R09394, EC 4.1.99.22). Catalysed by GTP 3',8-cyclase: moaA (MJA45_05385).
2) (8S)-3',8-Cyclo-7,8-dihydroguanosine 5'-triphosphate <=> Precursor Z. (8S)-3',8-Cyclo-7,8-dihydroguanosine 5'-triphosphate + H2O <=> Precursor Z + Diphosphate (R11372, EC 4.6.1.17). Catalysed by cyclic pyranopterin monophosphate synthase: moaC (MJA45_22915).
3) Precursor Z <=> Molybdopterin. Precursor Z + 2 Thiocarboxy-[sulfur-carrier protein] <=> Molybdopterin + 2 Sulfur-carrier protein (R09395, EC 2.8.1.12). Catalysed by molybdopterin synthase catalytic subunit: MJA45_20520.
4) Molybdopterin <=> Adenylated molybdopterin. Reaction R09726. No gene is listed for this step.
5) Adenylated molybdopterin <=> Molybdoenzyme molybdenum cofactor. Adenylated molybdopterin + Molybdate <=> Molybdoenzyme molybdenum cofactor + AMP + H2O (R09735, EC 2.10.1.1). Catalysed by molybdopterin molybdotransferase: MJA45_23505.

[Reaction sequence 62 (genes listed for only part of it)]
1) AMP <=> IMP. Reaction R00181. No gene is listed for this step.
2) IMP <=> Inosine. IMP + H2O <=> Inosine + Orthophosphate (R01126, EC 3.1.3.5). Catalysed by 5'-nucleotidase: MJA45_20335.
3) From the substrate of step 1: AMP <=> Adenosine. AMP + H2O <=> Adenosine + Orthophosphate (R00183, EC 3.1.3.5). Catalysed by 5'-nucleotidase: MJA45_20335.
4) Adenosine <=> Inosine. Adenosine + H2O <=> Inosine + Ammonia (R01560, EC 3.5.4.4). Catalysed by purine-nucleoside/S-methyl-5'-thioadenosine phosphorylase / adenosine deaminase: pgeF.
5) Inosine <=> Hypoxanthine. Inosine + Orthophosphate <=> Hypoxanthine + alpha-D-Ribose 1-phosphate (R01863, EC 2.4.2.1). Catalysed by purine-nucleoside phosphorylase: MJA45_17165, MJA45_17170; purine-nucleoside/S-methyl-5'-thioadenosine phosphorylase / adenosine deaminase: pgeF; purine/pyrimidine-nucleoside phosphorylase: MJA45_22605.
6) Hypoxanthine <=> Xanthine. Reaction R01768 or R01769. No gene is listed for this step.
7) Xanthine <=> Urate. Reaction R02103 or R02107. No gene is listed for this step.

[Reaction sequence 63 (genes listed for only part of it)]
1) D-Fructose 6-phosphate <=> D-Mannose 6-phosphate. D-Mannose 6-phosphate <=> D-Fructose 6-phosphate (R00772, EC 5.3.1.8). Catalysed by mannose-6-phosphate isomerase: MJA45_09140, MJA45_22455; mannose-1-phosphate guanylyltransferase / mannose-6-phosphate isomerase: MJA45_22880, MJA45_24905.
2) D-Mannose 6-phosphate <=> D-Mannose 1-phosphate. Reaction R01818. No gene is listed for this step.
3) D-Mannose 1-phosphate <=> GDP-mannose. GTP + D-Mannose 1-phosphate <=> Diphosphate + GDP-mannose (R00885, EC 2.7.7.13). Catalysed by mannose-1-phosphate guanylyltransferase / mannose-6-phosphate isomerase: MJA45_22880, MJA45_24905.
4) GDP-mannose <=> GDP-4-dehydro-6-deoxy-D-mannose. Reaction R00888 (gmd), as in step 1 of reaction sequence 36.
5) GDP-4-dehydro-6-deoxy-D-mannose <=> GDP-4-amino-4,6-dideoxy-alpha-D-mannose. GDP-4-amino-4,6-dideoxy-alpha-D-mannose + 2-Oxoglutarate <=> GDP-4-dehydro-6-deoxy-D-mannose + L-Glutamate (R10460, EC 2.6.1.102). Catalysed by perosamine synthetase: MJA45_02220.

[Reaction sequence 64 (genes listed for only part of it)]
1) trans,trans-Farnesyl diphosphate <=> Presqualene diphosphate. 2 trans,trans-Farnesyl diphosphate <=> Diphosphate + Presqualene diphosphate (R00702, EC 2.5.1.21, 2.5.1.96). Catalysed by farnesyl-diphosphate farnesyltransferase: MJA45_15545; 4,4'-diapophytoene synthase: MJA45_20700.
2) Presqualene diphosphate <=> 4,4'-Diapophytoene. Presqualene diphosphate <=> 4,4'-Diapophytoene + Diphosphate (R09793, EC 2.5.1.96). Catalysed by 4,4'-diapophytoene synthase: MJA45_20700.
3) 4,4'-Diapophytoene <=> 4,4'-Diaponeurosporene. Reaction R07653. No gene is listed for this step.
4) 4,4'-Diaponeurosporene <=> 4,4'-Diaponeurosporen-4-al. 4,4'-Diaponeurosporene + 2 Reduced acceptor + 2 Oxygen <=> 4,4'-Diaponeurosporen-4-al + 2 Acceptor + 3 H2O (R09727, EC 1.14.99.44). Catalysed by diapolycopene oxygenase: crtI (MJA45_20680), crtI (MJA45_20735).
5) 4,4'-Diaponeurosporen-4-al <=> 4,4'-Diaponeurosporenic acid. 4,4'-Diaponeurosporen-4-al + Reduced acceptor + Oxygen <=> 4,4'-Diaponeurosporenic acid + Acceptor + H2O (R09728, EC 1.2.99.-). Catalysed by diapolycopene oxygenase: crtI.
6) 4,4'-Diaponeurosporenic acid <=> Glucosyl-4,4'-diaponeurosporenoate (R07655, EC 2.4.1.-). Catalysed by 4,4'-diaponeurosporenoate glycosyltransferase: MJA45_20725.
7) Glucosyl-4,4'-diaponeurosporenoate <=> Staphyloxanthin (R07656, EC 2.3.1.-). Catalysed by glycosyl-4,4'-diaponeurosporenoate acyltransferase: MJA45_20720.

[Reaction sequence 65]
1) Chorismate <=> Prephenate (R01715, EC 5.4.99.5). Catalysed by chorismate mutase: aroH (MJA45_16750); chorismate mutase: MJA45_08145.
2) Prephenate <=> Phenylpyruvate. Prephenate <=> Phenylpyruvate + H2O + CO2 (R01373, EC 4.2.1.51). Catalysed by prephenate dehydratase: pheA (MJA45_08165).
3) Phenylpyruvate <=> L-Phenylalanine. L-Phenylalanine + 2-Oxoglutarate <=> Phenylpyruvate + L-Glutamate (R00694, EC 2.6.1.9). Catalysed by histidinol-phosphate aminotransferase: hisC.

[Reaction sequence 66]
1) Chorismate <=> Prephenate. Reaction R01715 (aroH, MJA45_08145), as in step 1 of reaction sequence 65.
2) Prephenate <=> 3-(4-Hydroxyphenyl)pyruvate. Prephenate + NAD+ <=> 3-(4-Hydroxyphenyl)pyruvate + CO2 + NADH + H+ (R01728, EC 1.3.1.12). Catalysed by prephenate dehydrogenase: MJA45_16710.
3) 3-(4-Hydroxyphenyl)pyruvate <=> L-Tyrosine. L-Tyrosine + 2-Oxoglutarate <=> 3-(4-Hydroxyphenyl)pyruvate + L-Glutamate (R00734, EC 2.6.1.9). Catalysed by histidinol-phosphate aminotransferase: hisC.

[Reaction sequence 67 (genes listed for only part of it)]
1) Phosphoenolpyruvate <=> (2R)-O-Phospho-3-sulfolactate. (2R)-O-Phospho-3-sulfolactate <=> Sulfite + Phosphoenolpyruvate (R07476, EC 4.4.1.19). Catalysed by phosphosulfolactate synthase: MJA45_17425.
2) (2R)-O-Phospho-3-sulfolactate <=> (2R)-3-Sulfolactate. (2R)-O-Phospho-3-sulfolactate + H2O <=> (2R)-3-Sulfolactate + Orthophosphate (R05789, EC 3.1.3.71). Catalysed by 2-phosphosulfolactate phosphatase: MJA45_17430.
3) (2R)-3-Sulfolactate <=> 3-Sulfopyruvate. (2R)-3-Sulfolactate + NAD+ <=> 3-Sulfopyruvate + NADH + H+ (R07136, EC 1.1.1.337, 1.1.1.37). Catalysed by malate dehydrogenase: mdh; L-2-hydroxycarboxylate dehydrogenase (NAD+): MJA45_24680.
4) 3-Sulfopyruvate <=> Sulfoacetaldehyde. Reaction R05774. No gene is listed for this step.
5) Sulfoacetaldehyde <=> Coenzyme M. Reaction R09153. No gene is listed for this step.

[Reaction sequence 68 (genes listed for only part of it)]
1) Tetrahydrofolate <=> 5,10-Methylenetetrahydrofolate. Reaction R00945 (glyA), as in step 1 of reaction sequence 56.
2) 5,10-Methylenetetrahydrofolate <=> 5,10-Methenyltetrahydrofolate. 5,10-Methylenetetrahydrofolate + NADP+ <=> 5,10-Methenyltetrahydrofolate + NADPH (R01220, EC 1.5.1.5). Catalysed by methylenetetrahydrofolate dehydrogenase (NADP+) / methenyltetrahydrofolate cyclohydrolase: folD (MJA45_17345), MJA45_23815.
3) 5,10-Methenyltetrahydrofolate <=> 10-Formyltetrahydrofolate. 5,10-Methenyltetrahydrofolate + H2O <=> 10-Formyltetrahydrofolate + H+ (R01655, EC 3.5.4.9). Catalysed by methylenetetrahydrofolate dehydrogenase (NADP+) / methenyltetrahydrofolate cyclohydrolase: folD, MJA45_23815.
4) 10-Formyltetrahydrofolate <=> Tetrahydrofolate. Reaction R00943. No gene is listed for this step.

[Reaction sequence 69 (genes listed for only part of it)]
1) Sulfate <=> Adenylyl sulfate. ATP + Sulfate <=> Diphosphate + Adenylyl sulfate (R00529, EC 2.7.7.4). Catalysed by sulfate adenylyltransferase: sat (MJA45_01500).
2) Adenylyl sulfate <=> 3'-Phosphoadenylyl sulfate. ATP + Adenylyl sulfate <=> ADP + 3'-Phosphoadenylyl sulfate (R00509, EC 2.7.1.25). Catalysed by adenylylsulfate kinase: cysC (MJA45_17765).
3) 3'-Phosphoadenylyl sulfate <=> Sulfite. Thioredoxin + 3'-Phosphoadenylyl sulfate <=> Thioredoxin disulfide + Sulfite + Adenosine 3',5'-bisphosphate (R02021, EC 1.8.4.8). Catalysed by phosphoadenosine phosphosulfate reductase: MJA45_01495.
4) Sulfite <=> Hydrogen sulfide. Reaction R00858 or R00859. No gene is listed for this step.

[Reaction sequence 70 (genes listed for only part of it)]
1) Pyruvate <=> (R)-2-Methylmalate. Reaction R07399. No gene is listed for this step.
2) (R)-2-Methylmalate <=> 2-Methylmaleate. (R)-2-Methylmalate <=> 2-Methylmaleate + H2O (R03896, EC 4.2.1.35). Catalysed by 3-isopropylmalate/(R)-2-methylmalate dehydratase large subunit: leuC; 3-isopropylmalate/(R)-2-methylmalate dehydratase small subunit: leuD.
3) 2-Methylmaleate <=> D-erythro-3-Methylmalate. 2-Methylmaleate + H2O <=> D-erythro-3-Methylmalate (R03898, EC 4.2.1.35). Catalysed by 3-isopropylmalate/(R)-2-methylmalate dehydratase large subunit: leuC; 3-isopropylmalate/(R)-2-methylmalate dehydratase small subunit: leuD.
4) D-erythro-3-Methylmalate <=> 2-Oxobutanoate. 2-Oxobutanoate + CO2 + NADH + H+ <=> D-erythro-3-Methylmalate + NAD+ (R00994, EC 1.1.1.85). Catalysed by 3-isopropylmalate dehydrogenase: leuB.

[Reaction sequence 71 (genes listed for only part of it)]
1) GMP <=> Guanosine. GMP + H2O <=> Guanosine + Orthophosphate (R01227, EC 3.1.3.5). Catalysed by 5'-nucleotidase: MJA45_20335.
2) Guanosine <=> Guanine. Guanosine + Orthophosphate <=> Guanine + alpha-D-Ribose 1-phosphate (R02147, EC 2.4.2.1). Catalysed by purine-nucleoside phosphorylase: MJA45_17165, MJA45_17170; purine-nucleoside/S-methyl-5'-thioadenosine phosphorylase / adenosine deaminase: pgeF; purine/pyrimidine-nucleoside phosphorylase: MJA45_22605.
3) Guanine <=> Xanthine. Guanine + H2O <=> Xanthine + Ammonia (R01676, EC 3.5.4.3). Catalysed by guanine deaminase: MJA45_05425.
4) Xanthine <=> Urate. Reaction R02103 or R02107. No gene is listed for this step.

[Reaction sequence 72]
1) Starch <=> D-Glucose 1-phosphate. Starch + Orthophosphate <=> Amylose + D-Glucose 1-phosphate (R02111, EC 2.4.1.1). Catalysed by glycogen phosphorylase: glgP (MJA45_06005); pullulanase: pulA (MJA45_04825).
2) D-Glucose 1-phosphate <=> D-Glucose 6-phosphate (R08639, EC 5.4.2.2). Catalysed by phosphoglucomutase: MJA45_00430.

[Reaction sequence 73 (genes listed for only part of it)]
1) UDP-glucose <=> UDP-glucuronate. UDP-glucose + H2O + 2 NAD+ <=> UDP-glucuronate + 2 NADH + 2 H+ (R00286, EC 1.1.1.22). Catalysed by UDPglucose 6-dehydrogenase: MJA45_07415.
2) UDP-glucuronate <=> UDP-D-xylose. UDP-glucuronate <=> UDP-D-xylose + CO2 (R01384, EC 4.1.1.35). Catalysed by UDP-glucuronate decarboxylase: MJA45_07410.
3) UDP-D-xylose <=> UDP-L-arabinose. Reaction R01473. No gene is listed for this step.

[Further reactions]
* (S)-3-Hydroxyhexadecanoyl-CoA <=> 3-Oxopalmitoyl-CoA. (S)-3-Hydroxyhexadecanoyl-CoA + NAD+ <=> 3-Oxopalmitoyl-CoA + NADH + H+ (R04737, EC 1.1.1.35). Catalysed by 3-hydroxyacyl-CoA dehydrogenase: MJA45_08510.
* 3-Oxopalmitoyl-CoA <=> Tetradecanoyl-CoA + Acetyl-CoA. Tetradecanoyl-CoA + Acetyl-CoA <=> CoA + 3-Oxopalmitoyl-CoA (R03991, EC 2.3.1.16). Catalysed by acetyl-CoA acyltransferase: MJA45_08515.
* (S)-3-Hydroxytetradecanoyl-CoA <=> 3-Oxotetradecanoyl-CoA. (S)-3-Hydroxytetradecanoyl-CoA + NAD+ <=> 3-Oxotetradecanoyl-CoA + NADH (R04739, EC 1.1.1.35). Catalysed by 3-hydroxyacyl-CoA dehydrogenase: MJA45_08510.
* 3-Oxotetradecanoyl-CoA <=> Lauroyl-CoA + Acetyl-CoA. Lauroyl-CoA + Acetyl-CoA <=> CoA + 3-Oxotetradecanoyl-CoA (R03858, EC 2.3.1.16). Catalysed by acetyl-CoA acyltransferase: MJA45_08515.
* (S)-3-Hydroxydodecanoyl-CoA <=> 3-Oxododecanoyl-CoA. (S)-3-Hydroxydodecanoyl-CoA + NAD+ <=> 3-Oxododecanoyl-CoA + NADH + H+ (R04741, EC 1.1.1.35). Catalysed by 3-hydroxyacyl-CoA dehydrogenase: MJA45_08510.
* 3-Oxododecanoyl-CoA <=> Decanoyl-CoA + Acetyl-CoA. Decanoyl-CoA + Acetyl-CoA <=> CoA + 3-Oxododecanoyl-CoA (R04742, EC 2.3.1.16). Catalysed by acetyl-CoA acyltransferase: MJA45_08515.
* (S)-Hydroxydecanoyl-CoA <=> 3-Oxodecanoyl-CoA. (S)-Hydroxydecanoyl-CoA + NAD+ <=> 3-Oxodecanoyl-CoA + NADH + H+ (R04743, EC 1.1.1.35). Catalysed by 3-hydroxyacyl-CoA dehydrogenase: MJA45_08510.
* 3-Oxodecanoyl-CoA <=> Octanoyl-CoA + Acetyl-CoA. Octanoyl-CoA + Acetyl-CoA <=> CoA + 3-Oxodecanoyl-CoA (R03778, EC 2.3.1.16). Catalysed by acetyl-CoA acyltransferase: MJA45_08515.
* (S)-3-Hydroxyoctanoyl-CoA <=> 3-Oxooctanoyl-CoA. (S)-3-Hydroxyoctanoyl-CoA + NAD+ <=> 3-Oxooctanoyl-CoA + NADH + H+ (R04745, EC 1.1.1.35). Catalysed by 3-hydroxyacyl-CoA dehydrogenase: MJA45_08510.
* 3-Oxooctanoyl-CoA <=> Hexanoyl-CoA + Acetyl-CoA. Hexanoyl-CoA + Acetyl-CoA <=> CoA + 3-Oxooctanoyl-CoA (R04747, EC 2.3.1.16). Catalysed by acetyl-CoA acyltransferase: MJA45_08515.
* (S)-Hydroxyhexanoyl-CoA <=> 3-Oxohexanoyl-CoA. (S)-Hydroxyhexanoyl-CoA + NAD+ <=> 3-Oxohexanoyl-CoA + NADH + H+ (R04748, EC 1.1.1.35). Catalysed by 3-hydroxyacyl-CoA dehydrogenase: MJA45_08510.
* 3-Oxohexanoyl-CoA <=> Butanoyl-CoA + Acetyl-CoA. Acetyl-CoA + Butanoyl-CoA <=> CoA + 3-Oxohexanoyl-CoA (R01177, EC 2.3.1.16). Catalysed by acetyl-CoA acyltransferase: MJA45_08515.
* (S)-3-Hydroxybutanoyl-CoA <=> Acetoacetyl-CoA. (S)-3-Hydroxybutanoyl-CoA + NAD+ <=> Acetoacetyl-CoA + NADH + H+ (R01975, EC 1.1.1.35). Catalysed by 3-hydroxyacyl-CoA dehydrogenase: MJA45_08510.
* Acetoacetyl-CoA <=> Acetyl-CoA. 2 Acetyl-CoA <=> CoA + Acetoacetyl-CoA (R00238, EC 2.3.1.16). Catalysed by acetyl-CoA acyltransferase: MJA45_08515.
* Propenoyl-CoA <=> Propanoyl-CoA. Propanoyl-CoA + NADP+ <=> Propenoyl-CoA + NADPH + H+ (R00919, EC 1.3.1.-). Catalysed by acrylyl-CoA reductase (NADPH): MJA45_00740.
* Presqualene diphosphate <=> Squalene. Presqualene diphosphate + NADPH + H+ <=> Diphosphate + Squalene + NADP+ (R02872, EC 2.5.1.21). Catalysed by farnesyl-diphosphate farnesyltransferase: MJA45_15545.
* Malonyl-CoA <=> 3,5,7,9,11,13,15-Heptaoxo-hexadecanoyl-[acp]. 8 Malonyl-CoA + Acyl-carrier protein <=> 3,5,7,9,11,13,15-Heptaoxo-hexadecanoyl-[acp] + 8 CO2 + 8 CoA (R09258, EC 2.3.1.-). Catalysed by minimal PKS ketosynthase (KS/KS alpha): MJA45_09960.
* 3,5,7,9,11,13,15-Heptaoxo-hexadecanoyl-[acp] <=> 7,9,12-Octaketide intermediate 1 (R09259). Catalysed by minimal PKS ketosynthase (KS/KS alpha): MJA45_09960.
* Malonamoyl-[acyl-carrier protein] + Malonyl-CoA <=> 18-Carbamoyl-3,5,7,9,11,13,15,17-octaoxooctadecanoyl-[acp]. Malonamoyl-[acyl-carrier protein] + 8 Malonyl-CoA <=> 18-Carbamoyl-3,5,7,9,11,13,15,17-octaoxooctadecanoyl-[acp] + 8 CO2 + 8 CoA (R11516, EC 2.3.1.260). Catalysed by minimal PKS ketosynthase (KS/KS alpha): MJA45_09960.
* Malonyl-CoA <=> 3,5,7,9,11,13,15,17,19-Nonaoxo-eicosanoyl-[acp]. 10 Malonyl-CoA + Acyl-carrier protein <=> 3,5,7,9,11,13,15,17,19-Nonaoxo-eicosanoyl-[acp] + 10 CO2 + 10 CoA (R06643, EC 2.3.1.235, 2.3.1.-). Catalysed by minimal PKS ketosynthase (KS/KS alpha): MJA45_09960.
* 2-Hydroxymuconate <=> gamma-Oxalocrotonate (R03966, EC 5.3.2.6). Catalysed by 4-oxalocrotonate tautomerase: MJA45_20105.
* 4-Hydroxy-2-oxopentanoate <=> Pyruvate + Acetaldehyde. Acetaldehyde + Pyruvate <=> 4-Hydroxy-2-oxopentanoate (R00750, EC 4.1.3.39). Catalysed by 4-hydroxy 2-oxovalerate aldolase: MJA45_05115.
* 2-Hydroxy-5-methyl-cis,cis-muconate <=> 2-Oxo-5-methyl-cis-muconate (R05389, EC 5.3.2.6). Catalysed by 4-oxalocrotonate tautomerase: MJA45_20105.
* 3-Oxo-OPC8-CoA <=> OPC6-CoA. OPC6-CoA + Acetyl-CoA <=> CoA + 3-Oxo-OPC8-CoA (R07891, EC 2.3.1.16). Catalysed by acetyl-CoA acyltransferase: MJA45_08515.
* 3-Oxo-OPC6-CoA <=> OPC4-CoA. OPC4-CoA + Acetyl-CoA <=> CoA + 3-Oxo-OPC6-CoA (R07895, EC 2.3.1.16). Catalysed by acetyl-CoA acyltransferase: MJA45_08515.
* 3-Oxo-OPC4-CoA <=> (+)-7-Isojasmonic acid CoA. (+)-7-Isojasmonic acid CoA + Acetyl-CoA <=> CoA + 3-Oxo-OPC4-CoA (R07899, EC 2.3.1.16). Catalysed by acetyl-CoA acyltransferase: MJA45_08515.
* 2-Oxoglutarate <=> L-Glutamate. L-Glutamate + NADP+ + H2O <=> 2-Oxoglutarate + Ammonia + NADPH + H+ (R00248, EC 1.4.1.13, 1.4.1.4). Catalysed by glutamate dehydrogenase (NADP+): gdhA (MJA45_19915); glutamate synthase (NADPH) large chain: MJA45_03540, gltB (MJA45_23160); glutamate synthase (NADPH) small chain: MJA45_23155.
* Sirohydrochlorin <=> Cobalt-sirohydrochlorin. Sirohydrochlorin + Cobalt ion <=> Cobalt-sirohydrochlorin + 2 H+ (R05807, EC 4.99.1.3). Catalysed by sirohydrochlorin cobaltochelatase: MJA45_03855.
* Cobyrinate <=> Cob(II)yrinate a,c diamide. Cobyrinate + 2 L-Glutamine + 2 ATP + 2 H2O <=> Cob(II)yrinate a,c diamide + 2 L-Glutamate + 2 ADP + 2 Orthophosphate (R05815, EC 6.3.5.11). Catalysed by cobyrinic acid a,c-diamide synthase: MJA45_25540.
* 15-cis-Phytoene <=> all-trans-Phytofluene. 15-cis-Phytoene + Acceptor <=> all-trans-Phytofluene + Reduced acceptor (R09692, EC 1.3.99.28, 1.3.99.29, 1.3.99.31). Catalysed by phytoene desaturase: crtI (MJA45_20705), crtI (MJA45_20710).
* all-trans-Phytofluene <=> all-trans-zeta-Carotene. all-trans-Phytofluene + Acceptor <=> all-trans-zeta-Carotene + Reduced acceptor (R04787, EC 1.3.99.28, 1.3.99.29, 1.3.99.31). Catalysed by phytoene desaturase: crtI.
* all-trans-zeta-Carotene <=> all-trans-Neurosporene. all-trans-zeta-Carotene + Reduced acceptor + Oxygen <=> all-trans-Neurosporene + 2 H2O + Acceptor (R04798, EC 1.3.99.26, 1.3.99.28, 1.3.99.31). Catalysed by phytoene desaturase: crtI.
* all-trans-Neurosporene <=> Lycopene. all-trans-Neurosporene + Reduced acceptor + Oxygen <=> Lycopene + Acceptor + 2 H2O (R04800, EC 1.3.99.26, 1.3.99.31). Catalysed by phytoene desaturase: crtI.
* trans-Anhydromevalonate 5-phosphate <=> Isopentenyl phosphate. trans-Anhydromevalonate 5-phosphate <=> Isopentenyl phosphate + CO2 (R12895, EC 4.1.1.126). Catalysed by flavin prenyltransferase: MJA45_16790.
* 5-Oxopentanoate <=> Glutarate. 5-Oxopentanoate + NAD+ + H2O <=> Glutarate + NADH + H+ (R02401, EC 1.2.1.20). Catalysed by succinate-semialdehyde dehydrogenase / glutarate-semialdehyde dehydrogenase: MJA45_15600.
* L-Lysine <=> D-Lysine (R00460, EC 5.1.1.10). Catalysed by amino-acid racemase: MJA45_04115.
* L-2-Aminoadipate <=> 2-Oxoadipate. L-2-Aminoadipate + 2-Oxoglutarate <=> 2-Oxoadipate + L-Glutamate (R01939, EC 2.6.1.39). Catalysed by 2-aminoadipate transaminase: MJA45_22370.
* Hydrogenobyrinate <=> Hydrogenobyrinate a,c diamide. Hydrogenobyrinate + 2 L-Glutamine + 2 ATP + 2 H2O <=> Hydrogenobyrinate a,c diamide + 2 Orthophosphate + 2 L-Glutamate + 2 ADP (R05224, EC 6.3.5.9). Catalysed by cobyrinic acid a,c-diamide synthase: MJA45_25540.
* Glycolate + Oxygen <=> Glyoxylate + Hydrogen peroxide (R00475, EC 1.1.3.15). Catalysed by glycolate dehydrogenase FAD-linked subunit: MJA45_20880; glycolate dehydrogenase iron-sulfur subunit: MJA45_20875.
* Glyoxylate + L-Glutamate <=> 2-Oxoglutarate + Glycine. Glycine + 2-Oxoglutarate <=> Glyoxylate + L-Glutamate (R00372, EC 2.6.1.-). Catalysed by 2-aminoadipate transaminase: MJA45_22370.
* Glyoxylate <=> Glycine. L-Alanine + Glyoxylate <=> Pyruvate + Glycine (R00369, EC 2.6.1.-). Catalysed by 2-aminoadipate transaminase: MJA45_22370.
* Glycine <=> Ammonia. Glycine + Tetrahydrofolate + NAD+ <=> 5,10-Methylenetetrahydrofolate + Ammonia + CO2 + NADH + H+ (R01221, EC 1.4.1.27). Catalysed by dihydrolipoyl dehydrogenase: lpdA; glycine cleavage system H protein: gcvH (MJA45_22360).
* Uridine <=> alpha-D-Ribose 1-phosphate. Uridine + Orthophosphate <=> Uracil + alpha-D-Ribose 1-phosphate (R01876, EC 2.4.2.2, 2.4.2.3). Catalysed by pyrimidine-nucleoside phosphorylase: MJA45_17155; uridine phosphorylase: MJA45_02655; purine/pyrimidine-nucleoside phosphorylase: MJA45_22605.
* 1,4-Dihydroxy-2-naphthoate + all-trans-Polyprenyl diphosphate <=> Demethylmenaquinol. all-trans-Polyprenyl diphosphate + 1,4-Dihydroxy-2-naphthoate <=> Demethylmenaquinol + Diphosphate + CO2 (R10757, EC 2.5.1.74). Catalysed by 1,4-dihydroxy-2-naphthoate polyprenyltransferase: MJA45_26705.
* Demethylmenaquinol <=> Menaquinol. Demethylmenaquinol + S-Adenosyl-L-methionine <=> Menaquinol + S-Adenosyl-L-homocysteine (R09736, EC 2.1.1.163). Catalysed by demethylmenaquinone methyltransferase / 2-methoxy-6-polyprenyl-1,4-benzoquinol methylase: MJA45_16800.
* 4-Hydroxybenzoate + all-trans-Polyprenyl diphosphate <=> 4-Hydroxy-3-polyprenylbenzoate. all-trans-Polyprenyl diphosphate + 4-Hydroxybenzoate <=> 4-Hydroxy-3-polyprenylbenzoate + Diphosphate (R05000, EC 2.5.1.39). Catalysed by 4-hydroxybenzoate polyprenyltransferase: MJA45_16795.
* 4-Hydroxy-3-polyprenylbenzoate <=> 2-Polyprenylphenol. 2-Polyprenylphenol + CO2 <=> 4-Hydroxy-3-polyprenylbenzoate (R04985, EC 4.1.1.98). Catalysed by flavin prenyltransferase: MJA45_16790.
* 2-Methoxy-6-all-trans-polyprenyl-1,4-benzoquinol <=> 5-Methoxy-2-methyl-3-(all-trans-polyprenyl)benzene-1,4-diol. S-Adenosyl-L-methionine + 2-Methoxy-6-all-trans-polyprenyl-1,4-benzoquinol <=> S-Adenosyl-L-homocysteine + 5-Methoxy-2-methyl-3-(all-trans-polyprenyl)benzene-1,4-diol (R09737, EC 2.1.1.201). Catalysed by demethylmenaquinone methyltransferase / 2-methoxy-6-polyprenyl-1,4-benzoquinol methylase: MJA45_16800.
* D-Xylulose <=> D-Xylulose 5-phosphate. ATP + D-Xylulose <=> ADP + D-Xylulose 5-phosphate (R01639, EC 2.7.1.17). Catalysed by xylulokinase: MJA45_15760, xylB (MJA45_19225).
* (3S)-3-Hydroxyadipyl-CoA <=> 3-Oxoadipyl-CoA. (3S)-3-Hydroxyadipyl-CoA + NAD+ <=> 3-Oxoadipyl-CoA + NADH + H+ (R06941, EC 1.1.1.157). Catalysed by 3-hydroxybutyryl-CoA dehydrogenase: MJA45_16555.
* 3-Oxoadipyl-CoA <=> Succinyl-CoA. Succinyl-CoA + Acetyl-CoA <=> CoA + 3-Oxoadipyl-CoA (R00829, EC 2.3.1.16). Catalysed by acetyl-CoA acyltransferase: MJA45_08515.
* L-Leucine <=> 4-Methyl-2-oxopentanoate. L-Leucine + 2-Oxoglutarate <=> 4-Methyl-2-oxopentanoate + L-Glutamate (R01090, EC 2.6.1.42). Catalysed by branched-chain amino acid aminotransferase: ilvE.
* 4-Methyl-2-oxopentanoate + Thiamin diphosphate <=> 3-Methyl-1-hydroxybutyl-ThPP + CO2 (R07601, EC 1.2.4.4). Catalysed by 2-oxoisovalerate dehydrogenase E1 component subunit alpha: MJA45_17255; 2-oxoisovalerate dehydrogenase E1 component subunit beta: MJA45_17250.
* 3-Methyl-1-hydroxybutyl-ThPP + Enzyme N6-(lipoyl)lysine <=> [Dihydrolipoyllysine-residue (2-methylpropanoyl)transferase] S-(3-methylbutanoyl)dihydrolipoyllysine + Thiamin diphosphate (R07602, EC 1.2.4.4). Catalysed by 2-oxoisovalerate dehydrogenase E1 component subunit alpha: MJA45_17255; 2-oxoisovalerate dehydrogenase E1 component subunit beta: MJA45_17250.
* [Dihydrolipoyllysine-residue (2-methylpropanoyl)transferase] S-(3-methylbutanoyl)dihydrolipoyllysine <=> 3-Methylbutanoyl-CoA + Enzyme N6-(dihydrolipoyl)lysine. 3-Methylbutanoyl-CoA + Enzyme N6-(dihydrolipoyl)lysine <=> CoA + [Dihydrolipoyllysine-residue (2-methylpropanoyl)transferase] S-(3-methylbutanoyl)dihydrolipoyllysine (R04097, EC 2.3.1.168). Catalysed by 2-oxoisovalerate dehydrogenase E2 component (dihydrolipoyl transacylase): MJA45_17245.
* N-Acetyl-L-citrulline <=> L-Citrulline. N-Acetyl-L-citrulline + H2O <=> Acetate + L-Citrulline (R09107, EC 3.5.1.16). Catalysed by acetylornithine deacetylase: MJA45_04720.
* Anthraniloyl-CoA <=> 2-Methylquinolin-4-ol. Anthraniloyl-CoA + 2 Malonyl-CoA <=> 2-Methylquinolin-4-ol + 3 CO2 + 3 CoA (R12049, EC 2.3.1.-). Catalysed by acyl carrier protein: acpP (MJA45_11980).
* Indoleglycerol phosphate <=> Indole. Indoleglycerol phosphate <=> Indole + D-Glyceraldehyde 3-phosphate (R02340, EC 4.2.1.20). Catalysed by tryptophan synthase alpha chain: trpA; tryptophan synthase beta chain: trpB.
* 2,3,4,5-Tetrahydrodipicolinate <=> LL-2,6-Diaminoheptanedioate. LL-2,6-Diaminoheptanedioate + 2-Oxoglutarate <=> 2,3,4,5-Tetrahydrodipicolinate + L-Glutamate + H2O (R07613, EC 2.6.1.83). Catalysed by LL-diaminopimelate aminotransferase: MJA45_21750.

The pathway described above: Metabolic pathways - Paenibacillus aurantius
KEGG pathway paun01100
